# Cardiolipin Biosynthesis CL(18:1(9Z)/18:0/22:6(4Z,7Z,10Z,13Z,16Z,19Z)/16:0) (SMP0214563)

Organism: Homo sapiens
Category: Metabolite Pathway / Metabolic

## Reactions among these elements
1. Dihydroxyacetone phosphate + NADH => Glycerol 3-phosphate + NAD; catalysed by Glycerol-3-phosphate dehydrogenase [NAD(+)], cytoplasmic (GPD1)
2. Oleoyl-CoA + Glycerol 3-phosphate => Coenzyme A + LysoPA(18:1(9Z)/0:0); catalysed by Glycerol-3-phosphate acyltransferase (GPAM), glycerol-3-phosphate acyltransferase
3. LysoPA(18:1(9Z)/0:0) + Stearoyl-CoA => PA(18:1(9Z)/18:0) + Coenzyme A; catalysed by 1-Acyl-sn-glycerol-3-phosphate acyltransferase epsilon (AGPAT5)
4. Cytidine triphosphate + PA(18:1(9Z)/18:0) => Pyrophosphate + CDP-DG(18:1(9Z)/18:0); catalysed by Phosphatidate cytidylyltransferase 2 (CDS2)
5. CDP-DG(18:1(9Z)/18:0) + Glycerol 3-phosphate => PGP(18:1(9Z)/18:0) + Cytidine monophosphate; catalysed by CDP-diacylglycerol--glycerol-3-phosphate 3-phosphatidyltransferase, mitochondrial (PGS1)

## Proteins
Glycerol-3-phosphate dehydrogenase [NAD(+)], cytoplasmic (GPD1, P21695); 1-Acyl-sn-glycerol-3-phosphate acyltransferase epsilon (AGPAT5, Q9NUQ2); Phosphatidate cytidylyltransferase 2 (CDS2, O95674); CDP-diacylglycerol--glycerol-3-phosphate 3-phosphatidyltransferase, mitochondrial (PGS1, Q32NB8); Phosphatidylglycerophosphatase and protein-tyrosine phosphatase 1 (PTPMT1, Q8WUK0); Cardiolipin synthase (CRLS1, Q9UJA2); Glycerol-3-phosphate acyltransferase

## Genes in the diagram
GPAM

## Metabolites
CDP-DG(18:1(9Z)/18:0); CDP-DG(22:6(4Z,7Z,10Z,13Z,16Z,19Z)/16:0); Coenzyme A; Cytidine monophosphate; Cytidine triphosphate; Dihydroxyacetone phosphate; Glycerol 3-phosphate; Hydrogen Ion; LysoPA(18:1(9Z)/0:0); NAD; NADH; Oleoyl-CoA; PA(18:1(9Z)/18:0); PG(16:0/16:0); PGP(18:1(9Z)/18:0); Phosphate; Pyrophosphate; Stearoyl-CoA; Water

## Summary
Cardiolipin (CL) is an important component of the inner mitochondrial membrane where it constitutes about 20% of the total lipid composition. It is essential for the optimal function of numerous enzymes that are involved in mitochondrial energy metabolism (Wikipedia). Cardiolipin biosynthesis occurs mainly in the mitochondria, but there also exists an alternative synthesis route for CDP-diacylglycerol that takes place in the endoplasmic reticulum. This second route may supplement this pathway. All membrane-localized enzymes are coloured dark green in the image. First, dihydroxyacetone phosphate (or glycerone phosphate) from glycolysis is used by the cytosolic enzyme glycerol-3-phosphate dehydrogenase [NAD(+)] to synthesize sn-glycerol 3-phosphate. Second, the mitochondrial outer membrane enzyme glycerol-3-phosphate acyltransferase esterifies an acyl-group to the sn-1 position of sn-glycerol 3-phosphate to form 1-acyl-sn-glycerol 3-phosphate (lysophosphatidic acid or LPA). Third, the enzyme 1-acyl-sn-glycerol-3-phosphate acyltransferase converts LPA into phosphatidic acid (PA or 1,2-diacyl-sn-glycerol 3-phosphate) by esterifying an acyl-group to the sn-2 position of the glycerol backbone. PA is then transferred to the inner mitochondrial membrane to continue cardiolipin synthesis. Fourth, magnesium-dependent phosphatidate cytidylyltransferase catalyzes the conversion of PA into CDP-diacylglycerol. Fifth, CDP-diacylglycerol--glycerol-3-phosphate 3-phosphatidyltransferase synthesizes phosphatidylglycerophosphate (PGP). Sixth, phosphatidylglycerophosphatase and protein-tyrosine phosphatase dephosphorylates PGP to form phosphatidylglycerol (PG). Last, cardiolipin synthase catalyzes the synthesis of cardiolipin by transferring a phosphatidyl group from a second CDP-diacylglycerol to PG. It requires a divalent metal cation cofactor.

## References
PMID 16678169, PMID 21173190, PMID 22409430, PMID 18238778, PMID 16460752, PMID 24549054, PMID 7772607, PMID 14702039, PMID 17974005